A KEGG organism pathway
Organism: Virgibacillus phasianinus (Prokaryotes > Bacteria > Bacilli > Virgibacillus)
Derived from the reference map by orthology, which does not show that the pathway is active here.

## Reaction sequence 1
1. Pyruvate => (S)-2-Acetolactate. (S)-2-Acetolactate + CO2 <=> 2 Pyruvate (R00226, EC 2.2.1.6). Catalysed by acetolactate synthase I/II/III large subunit: CFK37_02310, ilvB (CFK37_17130); acetolactate synthase I/III small subunit: CFK37_17125.
2. (S)-2-Acetolactate <=> 3-Hydroxy-3-methyl-2-oxobutanoic acid (R05071, EC 1.1.1.86). Catalysed by ketol-acid reductoisomerase: CFK37_17120.
3. 3-Hydroxy-3-methyl-2-oxobutanoic acid => (R)-2,3-Dihydroxy-3-methylbutanoate. (R)-2,3-Dihydroxy-3-methylbutanoate + NADP+ <=> 3-Hydroxy-3-methyl-2-oxobutanoic acid + NADPH + H+ (R04440, EC 1.1.1.86). Catalysed by ketol-acid reductoisomerase: CFK37_17120.
* Alternative to steps 2-3: (S)-2-Acetolactate => (R)-2,3-Dihydroxy-3-methylbutanoate. (R)-2,3-Dihydroxy-3-methylbutanoate + NADP+ <=> (S)-2-Acetolactate + NADPH + H+ (R04439, EC 1.1.1.86). Catalysed by ketol-acid reductoisomerase: CFK37_17120.
4. (R)-2,3-Dihydroxy-3-methylbutanoate => 3-Methyl-2-oxobutanoic acid. (R)-2,3-Dihydroxy-3-methylbutanoate <=> 3-Methyl-2-oxobutanoic acid + H2O (R04441, EC 4.2.1.9). Catalysed by dihydroxy-acid dehydratase: ilvD (CFK37_17160).
5. 3-Methyl-2-oxobutanoic acid <=> L-Valine. L-Valine + 2-Oxoglutarate <=> 3-Methyl-2-oxobutanoic acid + L-Glutamate (R01214, EC 2.6.1.42). Catalysed by branched-chain amino acid aminotransferase: CFK37_17180.
6. New starting compound: 2-Oxobutanoate => (S)-2-Aceto-2-hydroxybutanoate. Pyruvate + 2-Oxobutanoate <=> (S)-2-Aceto-2-hydroxybutanoate + CO2 (R08648, EC 2.2.1.6). Catalysed by acetolactate synthase I/II/III large subunit: CFK37_02310, ilvB; acetolactate synthase I/III small subunit: CFK37_17125.
7. (S)-2-Aceto-2-hydroxybutanoate <=> (R)-3-Hydroxy-3-methyl-2-oxopentanoate (R05069, EC 1.1.1.86). Catalysed by ketol-acid reductoisomerase: CFK37_17120.
8. (R)-3-Hydroxy-3-methyl-2-oxopentanoate => (R)-2,3-Dihydroxy-3-methylpentanoate. (R)-2,3-Dihydroxy-3-methylpentanoate + NADP+ <=> (R)-3-Hydroxy-3-methyl-2-oxopentanoate + NADPH + H+ (R05068, EC 1.1.1.86). Catalysed by ketol-acid reductoisomerase: CFK37_17120.
9. (R)-2,3-Dihydroxy-3-methylpentanoate => (S)-3-Methyl-2-oxopentanoic acid. (R)-2,3-Dihydroxy-3-methylpentanoate <=> (S)-3-Methyl-2-oxopentanoic acid + H2O (R05070, EC 4.2.1.9). Catalysed by dihydroxy-acid dehydratase: ilvD.
10. (S)-3-Methyl-2-oxopentanoic acid <=> L-Isoleucine. L-Isoleucine + 2-Oxoglutarate <=> (S)-3-Methyl-2-oxopentanoic acid + L-Glutamate (R02199, EC 2.6.1.42). Catalysed by branched-chain amino acid aminotransferase: CFK37_17180.

## Reaction sequence 2 (genes listed for only part of it)
1. L-Aspartate => 4-Phospho-L-aspartate. ATP + L-Aspartate <=> ADP + 4-Phospho-L-aspartate (R00480, EC 2.7.2.4). Catalysed by aspartate kinase: CFK37_15590, CFK37_17150, CFK37_17350, CFK37_18775.
2. 4-Phospho-L-aspartate => L-Aspartate 4-semialdehyde. L-Aspartate 4-semialdehyde + Orthophosphate + NADP+ <=> 4-Phospho-L-aspartate + NADPH + H+ (R02291, EC 1.2.1.11). Catalysed by aspartate-semialdehyde dehydrogenase: CFK37_17355.
3. L-Aspartate 4-semialdehyde => L-Homoserine. L-Homoserine + NAD+ <=> L-Aspartate 4-semialdehyde + NADH + H+ (R01773, EC 1.1.1.3). Catalysed by homoserine dehydrogenase: CFK37_17145. Alternatively: L-Homoserine + NADP+ <=> L-Aspartate 4-semialdehyde + NADPH + H+ (R01775, EC 1.1.1.3). Catalysed by homoserine dehydrogenase: CFK37_17145.
4. L-Homoserine => O-Succinyl-L-homoserine. Succinyl-CoA + L-Homoserine <=> CoA + O-Succinyl-L-homoserine (R01777, EC 2.3.1.46). Catalysed by homoserine O-acetyltransferase/O-succinyltransferase: metX (CFK37_03375), CFK37_09360.
5. O-Succinyl-L-homoserine => L-Cystathionine. O-Succinyl-L-homoserine + L-Cysteine <=> L-Cystathionine + Succinate (R03260, EC 2.5.1.48). Catalysed by cystathionine gamma-synthase: CFK37_04885.
6. From the product of step 3: L-Homoserine => O-Phospho-L-homoserine. ATP + L-Homoserine <=> ADP + O-Phospho-L-homoserine (R01771, EC 2.7.1.39). Catalysed by homoserine kinase: CFK37_17135.
7. O-Phospho-L-homoserine => L-Cystathionine. Reaction R13363. No gene is listed for this step.
8. L-Cystathionine => L-Homocysteine. L-Cystathionine + H2O <=> L-Homocysteine + Ammonia + Pyruvate (R01286, EC 4.4.1.13). Catalysed by cysteine-S-conjugate beta-lyase: CFK37_04890; cysteine-S-conjugate beta-lyase: CFK37_12330.
9. L-Homocysteine => L-Methionine. 5-Methyltetrahydrofolate + L-Homocysteine <=> Tetrahydrofolate + L-Methionine (R00946, EC 2.1.1.13). Catalysed by methionine synthase / methylenetetrahydrofolate reductase (NADH): CFK37_08335. Alternatively: 5-Methyltetrahydropteroyltri-L-glutamate + L-Homocysteine <=> Tetrahydropteroyltri-L-glutamate + L-Methionine (R04405, EC 2.1.1.14). Catalysed by 5-methyltetrahydropteroyltriglutamate--homocysteine methyltransferase: metE (CFK37_08345).

## Reaction sequence 3
1. 5-Phospho-alpha-D-ribose 1-diphosphate => 1-(5-Phospho-D-ribosyl)-ATP. 1-(5-Phospho-D-ribosyl)-ATP + Diphosphate <=> ATP + 5-Phospho-alpha-D-ribose 1-diphosphate (R01071, EC 2.4.2.17). Catalysed by ATP phosphoribosyltransferase: CFK37_04120; ATP phosphoribosyltransferase regulatory subunit: hisZ (CFK37_04115).
2. 1-(5-Phospho-D-ribosyl)-ATP => Phosphoribosyl-AMP. 1-(5-Phospho-D-ribosyl)-ATP + H2O <=> Phosphoribosyl-AMP + Diphosphate (R04035, EC 3.6.1.31). Catalysed by phosphoribosyl-AMP cyclohydrolase / phosphoribosyl-ATP pyrophosphohydrolase: CFK37_04150.
3. Phosphoribosyl-AMP => 5-(5-Phospho-D-ribosylaminoformimino)-1-(5-phosphoribosyl)-imidazole-4-carboxamide. Phosphoribosyl-AMP + H2O <=> 5-(5-Phospho-D-ribosylaminoformimino)-1-(5-phosphoribosyl)-imidazole-4-carboxamide (R04037, EC 3.5.4.19). Catalysed by phosphoribosyl-AMP cyclohydrolase / phosphoribosyl-ATP pyrophosphohydrolase: CFK37_04150.
4. 5-(5-Phospho-D-ribosylaminoformimino)-1-(5-phosphoribosyl)-imidazole-4-carboxamide <=> N-(5'-Phospho-D-1'-ribulosylformimino)-5-amino-1-(5''-phospho-D-ribosyl)-4-imidazolecarboxamide (R04640, EC 5.3.1.16). Catalysed by phosphoribosylformimino-5-aminoimidazole carboxamide ribotide isomerase: hisA (CFK37_04140).
5. N-(5'-Phospho-D-1'-ribulosylformimino)-5-amino-1-(5''-phospho-D-ribosyl)-4-imidazolecarboxamide => D-erythro-1-(Imidazol-4-yl)glycerol 3-phosphate. N-(5'-Phospho-D-1'-ribulosylformimino)-5-amino-1-(5''-phospho-D-ribosyl)-4-imidazolecarboxamide + L-Glutamine <=> D-erythro-1-(Imidazol-4-yl)glycerol 3-phosphate + 1-(5'-Phosphoribosyl)-5-amino-4-imidazolecarboxamide + L-Glutamate (R04558, EC 4.3.2.10). Catalysed by imidazole glycerol-phosphate synthase subunit HisF: CFK37_04145; imidazole glycerol-phosphate synthase subunit HisH: hisH (CFK37_04135).
6. D-erythro-1-(Imidazol-4-yl)glycerol 3-phosphate => 3-(Imidazol-4-yl)-2-oxopropyl phosphate. D-erythro-1-(Imidazol-4-yl)glycerol 3-phosphate <=> 3-(Imidazol-4-yl)-2-oxopropyl phosphate + H2O (R03457, EC 4.2.1.19). Catalysed by imidazoleglycerol-phosphate dehydratase: hisB (CFK37_04130).
7. 3-(Imidazol-4-yl)-2-oxopropyl phosphate => L-Histidinol phosphate. L-Histidinol phosphate + 2-Oxoglutarate <=> 3-(Imidazol-4-yl)-2-oxopropyl phosphate + L-Glutamate (R03243, EC 2.6.1.9). Catalysed by histidinol-phosphate aminotransferase: CFK37_04155, CFK37_17335.
8. L-Histidinol phosphate => L-Histidinol. L-Histidinol phosphate + H2O <=> L-Histidinol + Orthophosphate (R03013, EC 3.1.3.15). Catalysed by histidinol-phosphatase (PHP family): CFK37_04110.
9. L-Histidinol => L-Histidinal. L-Histidinol + NAD+ <=> L-Histidinal + NADH + H+ (R03012, EC 1.1.1.23). Catalysed by histidinol dehydrogenase: hisD (CFK37_04125).
10. L-Histidinal => L-Histidine. L-Histidinal + H2O + NAD+ <=> L-Histidine + NADH + H+ (R01163, EC 1.1.1.23). Catalysed by histidinol dehydrogenase: hisD.

## Reaction sequence 4
1. Phosphoenolpyruvate + D-Erythrose 4-phosphate => 2-Dehydro-3-deoxy-D-arabino-heptonate 7-phosphate. Phosphoenolpyruvate + D-Erythrose 4-phosphate + H2O <=> 2-Dehydro-3-deoxy-D-arabino-heptonate 7-phosphate + Orthophosphate (R01826, EC 2.5.1.54). Catalysed by 3-deoxy-7-phosphoheptulonate synthase / chorismate mutase: CFK37_12650, CFK37_17340.
2. 2-Dehydro-3-deoxy-D-arabino-heptonate 7-phosphate => 3-Dehydroquinate. 2-Dehydro-3-deoxy-D-arabino-heptonate 7-phosphate <=> 3-Dehydroquinate + Orthophosphate (R03083, EC 4.2.3.4). Catalysed by 3-dehydroquinate synthase: CFK37_14840.
3. 3-Dehydroquinate => 3-Dehydroshikimate. 3-Dehydroquinate <=> 3-Dehydroshikimate + H2O (R03084, EC 4.2.1.10). Catalysed by 3-dehydroquinate dehydratase II: aroQ (CFK37_14225).
4. 3-Dehydroshikimate => Shikimate. Shikimate + NADP+ <=> 3-Dehydroshikimate + NADPH + H+ (R02413, EC 1.1.1.25). Catalysed by shikimate dehydrogenase: aroE (CFK37_13695).
5. Shikimate => Shikimate 3-phosphate. ATP + Shikimate <=> ADP + Shikimate 3-phosphate (R02412, EC 2.7.1.71). Catalysed by shikimate kinase: CFK37_14155.
6. Shikimate 3-phosphate => 5-O-(1-Carboxyvinyl)-3-phosphoshikimate. Phosphoenolpyruvate + Shikimate 3-phosphate <=> Orthophosphate + 5-O-(1-Carboxyvinyl)-3-phosphoshikimate (R03460, EC 2.5.1.19). Catalysed by 3-phosphoshikimate 1-carboxyvinyltransferase: aroA (CFK37_14845).
7. 5-O-(1-Carboxyvinyl)-3-phosphoshikimate => Chorismate. 5-O-(1-Carboxyvinyl)-3-phosphoshikimate <=> Chorismate + Orthophosphate (R01714, EC 4.2.3.5). Catalysed by chorismate synthase: CFK37_14835.

## Reaction sequence 5
1. Glycerone phosphate <=> D-Glyceraldehyde 3-phosphate. D-Glyceraldehyde 3-phosphate <=> Glycerone phosphate (R01015, EC 5.3.1.1). Catalysed by triosephosphate isomerase (TIM): CFK37_11685.
2. D-Glyceraldehyde 3-phosphate <=> 3-Phospho-D-glyceroyl phosphate. D-Glyceraldehyde 3-phosphate + Orthophosphate + NAD+ <=> 3-Phospho-D-glyceroyl phosphate + NADH + H+ (R01061, EC 1.2.1.12, 1.2.1.59). Catalysed by glyceraldehyde 3-phosphate dehydrogenase (phosphorylating): gap (CFK37_11675); glyceraldehyde-3-phosphate dehydrogenase (NAD(P)+) (phosphorylating): CFK37_13000. Alternatively: D-Glyceraldehyde 3-phosphate + Orthophosphate + NADP+ <=> 3-Phospho-D-glyceroyl phosphate + NADPH + H+ (R01063, EC 1.2.1.59). Catalysed by glyceraldehyde-3-phosphate dehydrogenase (NAD(P)+) (phosphorylating): CFK37_13000.
3. 3-Phospho-D-glyceroyl phosphate <=> 3-Phospho-D-glycerate. ATP + 3-Phospho-D-glycerate <=> ADP + 3-Phospho-D-glyceroyl phosphate (R01512, EC 2.7.2.3). Catalysed by phosphoglycerate kinase: pgk (CFK37_11680).
4. 3-Phospho-D-glycerate <=> 2-Phospho-D-glycerate. 2-Phospho-D-glycerate <=> 3-Phospho-D-glycerate (R01518, EC 5.4.2.11, 5.4.2.12). Catalysed by 2,3-bisphosphoglycerate-dependent phosphoglycerate mutase: CFK37_15140; 2,3-bisphosphoglycerate-independent phosphoglycerate mutase: CFK37_11690; 2,3-bisphosphoglycerate-dependent phosphoglycerate mutase: CFK37_18305.
5. 2-Phospho-D-glycerate <=> Phosphoenolpyruvate. 2-Phospho-D-glycerate <=> Phosphoenolpyruvate + H2O (R00658, EC 4.2.1.11). Catalysed by enolase 1/2/3: CFK37_11695.
6. Phosphoenolpyruvate => Pyruvate. ATP + Pyruvate <=> ADP + Phosphoenolpyruvate (R00200, EC 2.7.1.40). Catalysed by pyruvate kinase: pyk (CFK37_12940).

## Reaction sequence 6
1. D-Fructose 6-phosphate + D-Glyceraldehyde 3-phosphate <=> D-Erythrose 4-phosphate + D-Xylulose 5-phosphate (R01067, EC 2.2.1.1). Catalysed by transketolase: tkt (CFK37_15400).
2. D-Erythrose 4-phosphate + D-Fructose 6-phosphate <=> Sedoheptulose 7-phosphate + D-Glyceraldehyde 3-phosphate. Sedoheptulose 7-phosphate + D-Glyceraldehyde 3-phosphate <=> D-Erythrose 4-phosphate + D-Fructose 6-phosphate (R08575, EC 2.2.1.2). Catalysed by transaldolase: fsa (CFK37_07755).
3. Sedoheptulose 7-phosphate + D-Glyceraldehyde 3-phosphate <=> D-Ribose 5-phosphate + D-Xylulose 5-phosphate (R01641, EC 2.2.1.1). Catalysed by transketolase: tkt.
4. D-Xylulose 5-phosphate <=> D-Ribulose 5-phosphate. D-Ribulose 5-phosphate <=> D-Xylulose 5-phosphate (R01529, EC 5.1.3.1). Catalysed by ribulose-phosphate 3-epimerase: CFK37_15955.
5. D-Ribulose 5-phosphate <=> D-Ribose 5-phosphate. D-Ribose 5-phosphate <=> D-Ribulose 5-phosphate (R01056, EC 5.3.1.6). Catalysed by ribose 5-phosphate isomerase B: rpiB (CFK37_07825), rpiB (CFK37_18060).

## Reaction sequence 7
1. Oxaloacetate + Acetyl-CoA => Citrate. Citrate + CoA <=> Acetyl-CoA + H2O + Oxaloacetate (R00351, EC 2.3.3.1, 2.3.3.5). Catalysed by citrate synthase: CFK37_12955.
2. Citrate => Isocitrate. Citrate <=> cis-Aconitate + H2O (R01325, EC 4.2.1.3). Catalysed by aconitate hydratase: acnA (CFK37_15360), CFK37_16785. Then: Isocitrate <=> cis-Aconitate + H2O (R01900, EC 4.2.1.3). Catalysed by aconitate hydratase: acnA, CFK37_16785. Alternatively: Citrate <=> Isocitrate (R01324, EC 4.2.1.3). Catalysed by aconitate hydratase: acnA, CFK37_16785.
3. Isocitrate => 2-Oxoglutarate. Isocitrate + NADP+ <=> Oxalosuccinate + NADPH + H+ (R01899, EC 1.1.1.42). Catalysed by isocitrate dehydrogenase: CFK37_12960. Then: Oxalosuccinate <=> 2-Oxoglutarate + CO2 (R00268, EC 1.1.1.42). Catalysed by isocitrate dehydrogenase: CFK37_12960. Alternatively: Isocitrate + NADP+ <=> 2-Oxoglutarate + CO2 + NADPH + H+ (R00267, EC 1.1.1.42). Catalysed by isocitrate dehydrogenase: CFK37_12960.

## Reaction sequence 8
1. L-Glutamate => L-Glutamyl 5-phosphate. ATP + L-Glutamate <=> ADP + L-Glutamyl 5-phosphate (R00239, EC 2.7.2.11). Catalysed by glutamate 5-kinase: proB (CFK37_10115), proB (CFK37_12600).
2. L-Glutamyl 5-phosphate => L-Glutamate 5-semialdehyde. L-Glutamate 5-semialdehyde + Orthophosphate + NADP+ <=> L-Glutamyl 5-phosphate + NADPH + H+ (R03313, EC 1.2.1.41). Catalysed by glutamate-5-semialdehyde dehydrogenase: CFK37_10110.
3. L-Glutamate 5-semialdehyde => (S)-1-Pyrroline-5-carboxylate. L-Glutamate 5-semialdehyde <=> (S)-1-Pyrroline-5-carboxylate + H2O (R03314). Non-enzymatic.
4. (S)-1-Pyrroline-5-carboxylate => L-Proline. L-Proline + NADP+ <=> (S)-1-Pyrroline-5-carboxylate + NADPH + H+ (R01251, EC 1.5.1.2). Catalysed by pyrroline-5-carboxylate reductase: proC (CFK37_01370), proC (CFK37_06050).

## Reaction sequence 9
1. Carbamoyl phosphate + L-Ornithine => L-Citrulline. Carbamoyl phosphate + L-Ornithine <=> Orthophosphate + L-Citrulline (R01398, EC 2.1.3.3). Catalysed by ornithine carbamoyltransferase: argF (CFK37_04865).
2. L-Citrulline + L-Aspartate => N-(L-Arginino)succinate. ATP + L-Citrulline + L-Aspartate <=> AMP + Diphosphate + N-(L-Arginino)succinate (R01954, EC 6.3.4.5). Catalysed by argininosuccinate synthase: CFK37_04860.
3. N-(L-Arginino)succinate => L-Arginine + Fumarate. N-(L-Arginino)succinate <=> Fumarate + L-Arginine (R01086, EC 4.3.2.1). Catalysed by argininosuccinate lyase: argH (CFK37_04855), argH (CFK37_10370).

## Reaction sequence 10
1. L-Serine => O-Acetyl-L-serine. L-Serine + Acetyl-CoA <=> O-Acetyl-L-serine + CoA (R00586, EC 2.3.1.30). Catalysed by serine O-acetyltransferase: cysE (CFK37_05575).
2. O-Acetyl-L-serine + Hydrogen sulfide => L-Cysteine. O-Acetyl-L-serine + Hydrogen sulfide <=> L-Cysteine + Acetate (R00897, EC 2.5.1.47). Catalysed by cysteine synthase: cysK (CFK37_05720), cysK (CFK37_10120).

## Reaction sequence 11 (genes listed for only part of it)
1. L-Aspartate => 4-Phospho-L-aspartate. Reaction R00480 (CFK37_15590, CFK37_17150, CFK37_17350, CFK37_18775), as in step 1 of reaction sequence 2.
2. 4-Phospho-L-aspartate => L-Aspartate 4-semialdehyde. Reaction R02291 (CFK37_17355), as in step 2 of reaction sequence 2.
3. L-Aspartate 4-semialdehyde => (2S,4S)-4-Hydroxy-2,3,4,5-tetrahydrodipicolinate. L-Aspartate 4-semialdehyde + Pyruvate <=> (2S,4S)-4-Hydroxy-2,3,4,5-tetrahydrodipicolinate + H2O (R10147, EC 4.3.3.7). Catalysed by 4-hydroxy-tetrahydrodipicolinate synthase: dapA (CFK37_09315), CFK37_10880, CFK37_15585, CFK37_17360.
4. (2S,4S)-4-Hydroxy-2,3,4,5-tetrahydrodipicolinate => 2,3,4,5-Tetrahydrodipicolinate. 2,3,4,5-Tetrahydrodipicolinate + NAD+ + H2O <=> (2S,4S)-4-Hydroxy-2,3,4,5-tetrahydrodipicolinate + NADH + H+ (R04198, EC 1.17.1.8). Catalysed by 4-hydroxy-tetrahydrodipicolinate reductase: CFK37_17365. Alternatively: 2,3,4,5-Tetrahydrodipicolinate + NADP+ + H2O <=> (2S,4S)-4-Hydroxy-2,3,4,5-tetrahydrodipicolinate + NADPH + H+ (R04199, EC 1.17.1.8). Catalysed by 4-hydroxy-tetrahydrodipicolinate reductase: CFK37_17365.
5. 2,3,4,5-Tetrahydrodipicolinate => LL-2,6-Diaminoheptanedioate. LL-2,6-Diaminoheptanedioate + 2-Oxoglutarate <=> 2,3,4,5-Tetrahydrodipicolinate + L-Glutamate + H2O (R07613, EC 2.6.1.83). Catalysed by LL-diaminopimelate aminotransferase: CFK37_02315, CFK37_17345.
6. LL-2,6-Diaminoheptanedioate => meso-2,6-Diaminoheptanedioate. Reaction R02735. No gene is listed for this step.
7. meso-2,6-Diaminoheptanedioate => L-Lysine. meso-2,6-Diaminoheptanedioate <=> L-Lysine + CO2 (R00451, EC 4.1.1.20). Catalysed by diaminopimelate decarboxylase: lysA (CFK37_14595).

## Reaction sequence 12 (genes listed for only part of it)
1. L-Methionine => S-Adenosyl-L-methionine. Reaction R00177. No gene is listed for this step.
2. S-Adenosyl-L-methionine <=> S-Adenosyl-L-homocysteine (R10404, EC 2.1.1.-). Catalysed by putative AdoMet-dependent methyltransferase: CFK37_01115, CFK37_07100.
3. S-Adenosyl-L-homocysteine => S-Ribosyl-L-homocysteine. S-Adenosyl-L-homocysteine + H2O <=> S-Ribosyl-L-homocysteine + Adenine (R00194, EC 3.2.2.9). Catalysed by adenosylhomocysteine nucleosidase: mtnN (CFK37_13640), CFK37_17805, CFK37_19390.
4. S-Ribosyl-L-homocysteine => L-Homocysteine. S-Ribosyl-L-homocysteine <=> (S)-4,5-Dihydroxypentane-2,3-dione + L-Homocysteine (R01291, EC 4.4.1.21). Catalysed by S-ribosylhomocysteine lyase: CFK37_01110.
5. L-Homocysteine => L-Cystathionine. O-Acetyl-L-serine + L-Homocysteine <=> L-Cystathionine + Acetate (R10305, EC 2.5.1.134). Catalysed by cystathionine beta-synthase (O-acetyl-L-serine): CFK37_01105.
6. L-Cystathionine => L-Cysteine. L-Cystathionine + H2O <=> L-Cysteine + Ammonia + 2-Oxobutanoate (R01001, EC 4.4.1.1). Catalysed by cystathionine gamma-lyase / homocysteine desulfhydrase: CFK37_01100.

## Reaction sequence 13 (genes listed for only part of it)
1. Chorismate => Anthranilate. Chorismate + Ammonia <=> Anthranilate + Pyruvate + H2O (R00985, EC 4.1.3.27). Catalysed by anthranilate synthase component I: CFK37_04325; anthranilate synthase component II: CFK37_04330. Alternatively: Chorismate + L-Glutamine <=> Anthranilate + Pyruvate + L-Glutamate (R00986, EC 4.1.3.27). Catalysed by anthranilate synthase component I: CFK37_04325; anthranilate synthase component II: CFK37_04330.
2. Anthranilate => N-(5-Phospho-D-ribosyl)anthranilate. N-(5-Phospho-D-ribosyl)anthranilate + Diphosphate <=> Anthranilate + 5-Phospho-alpha-D-ribose 1-diphosphate (R01073, EC 2.4.2.18). Catalysed by anthranilate phosphoribosyltransferase: trpD (CFK37_04335).
3. N-(5-Phospho-D-ribosyl)anthranilate => 1-(2-Carboxyphenylamino)-1-deoxy-D-ribulose 5-phosphate. Reaction R03509. No gene is listed for this step.
4. 1-(2-Carboxyphenylamino)-1-deoxy-D-ribulose 5-phosphate => Indoleglycerol phosphate. Reaction R03508. No gene is listed for this step.
5. Indoleglycerol phosphate => L-Tryptophan. L-Serine + Indoleglycerol phosphate <=> L-Tryptophan + D-Glyceraldehyde 3-phosphate + H2O (R02722, EC 4.2.1.20). Catalysed by tryptophan synthase alpha chain: CFK37_04350; tryptophan synthase beta chain: trpB (CFK37_04345).

## Reaction sequence 14 (genes listed for only part of it)
1. Pyruvate => (R)-2-Methylmalate. Reaction R07399. No gene is listed for this step.
2. (R)-2-Methylmalate => 2-Methylmaleate. (R)-2-Methylmalate <=> 2-Methylmaleate + H2O (R03896, EC 4.2.1.35). Catalysed by 3-isopropylmalate/(R)-2-methylmalate dehydratase large subunit: leuC (CFK37_17105); 3-isopropylmalate/(R)-2-methylmalate dehydratase small subunit: leuD (CFK37_10230), leuD (CFK37_17100).
3. 2-Methylmaleate => D-erythro-3-Methylmalate. 2-Methylmaleate + H2O <=> D-erythro-3-Methylmalate (R03898, EC 4.2.1.35). Catalysed by 3-isopropylmalate/(R)-2-methylmalate dehydratase large subunit: leuC; 3-isopropylmalate/(R)-2-methylmalate dehydratase small subunit: leuD.
4. D-erythro-3-Methylmalate => 2-Oxobutanoate. 2-Oxobutanoate + CO2 + NADH + H+ <=> D-erythro-3-Methylmalate + NAD+ (R00994, EC 1.1.1.85). Catalysed by 3-isopropylmalate dehydrogenase: leuB (CFK37_17110).

## Reaction sequence 15 (genes listed for only part of it)
1. 3-Phospho-D-glycerate <=> 3-Phosphonooxypyruvate. 3-Phospho-D-glycerate + NAD+ <=> 3-Phosphonooxypyruvate + NADH + H+ (R01513, EC 1.1.1.95). Catalysed by D-3-phosphoglycerate dehydrogenase / 2-oxoglutarate reductase: CFK37_17170.
2. 3-Phosphonooxypyruvate <=> O-Phospho-L-serine. Reaction R04173. No gene is listed for this step.
3. O-Phospho-L-serine => L-Serine. O-Phospho-L-serine + H2O <=> L-Serine + Orthophosphate (R00582, EC 3.1.3.3). Catalysed by phosphoserine phosphatase: CFK37_17175.

## Further reactions
* 2,3,4,5-Tetrahydrodipicolinate => N-Acetyl-L-2-amino-6-oxopimelate. 2,3,4,5-Tetrahydrodipicolinate + Acetyl-CoA + H2O <=> N-Acetyl-L-2-amino-6-oxopimelate + CoA (R04364, EC 2.3.1.89). Catalysed by tetrahydrodipicolinate N-acetyltransferase: dapD (CFK37_17370).
* N-Succinyl-LL-2,6-diaminoheptanedioate => LL-2,6-Diaminoheptanedioate. N-Succinyl-LL-2,6-diaminoheptanedioate + H2O <=> Succinate + LL-2,6-Diaminoheptanedioate (R02734, EC 3.5.1.18). Catalysed by succinyl-diaminopimelate desuccinylase: CFK37_00145.
* L-Threonine => 2-Oxobutanoate. L-Threonine <=> 2-Oxobutanoate + Ammonia (R00996, EC 4.3.1.19). Catalysed by threonine dehydratase: eutB (CFK37_11370), ilvA (CFK37_17095).
* L-Arginine => L-Ornithine + Urea. L-Arginine + H2O <=> L-Ornithine + Urea (R00551, EC 3.5.3.1). Catalysed by arginase: rocF (CFK37_04970).
* O-Phospho-L-homoserine => L-Threonine. O-Phospho-L-homoserine + H2O <=> L-Threonine + Orthophosphate (R01466, EC 4.2.3.1). Catalysed by threonine synthase: CFK37_17140, CFK37_17285.
* D-arabino-Hex-3-ulose 6-phosphate <=> D-Fructose 6-phosphate (R05339, EC 5.3.1.27). Catalysed by 6-phospho-3-hexuloisomerase: hxlB (CFK37_17675).
* D-Fructose 6-phosphate <=> D-Fructose 1,6-bisphosphate. ATP + D-Fructose 6-phosphate <=> ADP + D-Fructose 1,6-bisphosphate (R00756, EC 2.7.1.11). Catalysed by 6-phosphofructokinase 1: pfkA (CFK37_12935).
* D-Fructose 1,6-bisphosphate <=> D-Glyceraldehyde 3-phosphate. D-Fructose 1,6-bisphosphate <=> Glycerone phosphate + D-Glyceraldehyde 3-phosphate (R01068, EC 4.1.2.13). Catalysed by fructose-bisphosphate aldolase, class I: CFK37_00095.
* Chorismate <=> Prephenate (R01715, EC 5.4.99.5). Catalysed by 3-deoxy-7-phosphoheptulonate synthase / chorismate mutase: CFK37_12650, CFK37_17340.
* Prephenate => Phenylpyruvate. Prephenate <=> Phenylpyruvate + H2O + CO2 (R01373, EC 4.2.1.51). Catalysed by prephenate dehydratase: CFK37_17010.
* Phenylpyruvate => L-Phenylalanine. L-Phenylalanine + 2-Oxoglutarate <=> Phenylpyruvate + L-Glutamate (R00694, EC 2.6.1.1, 2.6.1.9). Catalysed by aspartate aminotransferase: CFK37_14955; histidinol-phosphate aminotransferase: CFK37_04155, CFK37_17335.
* Prephenate => 3-(4-Hydroxyphenyl)pyruvate. Prephenate + NAD+ <=> 3-(4-Hydroxyphenyl)pyruvate + CO2 + NADH + H+ (R01728, EC 1.3.1.12). Catalysed by prephenate dehydrogenase: CFK37_17330.
* 3-(4-Hydroxyphenyl)pyruvate => L-Tyrosine. L-Tyrosine + 2-Oxoglutarate <=> 3-(4-Hydroxyphenyl)pyruvate + L-Glutamate (R00734, EC 2.6.1.1, 2.6.1.9). Catalysed by aspartate aminotransferase: CFK37_14955; histidinol-phosphate aminotransferase: CFK37_04155, CFK37_17335.
* L-Arogenate => L-Phenylalanine. L-Arogenate <=> L-Phenylalanine + H2O + CO2 (R00691, EC 4.2.1.51). Catalysed by prephenate dehydratase: CFK37_17010.
* D-Ribose 5-phosphate => 5-Phospho-alpha-D-ribose 1-diphosphate. ATP + D-Ribose 5-phosphate <=> AMP + 5-Phospho-alpha-D-ribose 1-diphosphate (R01049, EC 2.7.6.1). Catalysed by ribose-phosphate pyrophosphokinase: CFK37_05845.
* L-Aspartate 4-semialdehyde => L-2,4-Diaminobutanoate. L-Glutamate + L-Aspartate 4-semialdehyde <=> 2-Oxoglutarate + L-2,4-Diaminobutanoate (R06977, EC 2.6.1.76). Catalysed by diaminobutyrate-2-oxoglutarate transaminase: ectB (CFK37_17525), CFK37_18805.
* Pyruvate => Oxaloacetate. ATP + Pyruvate + HCO3- <=> ADP + Orthophosphate + Oxaloacetate (R00344, EC 6.4.1.1). Catalysed by pyruvate carboxylase: pyc (CFK37_16350).
* 3-Methyl-2-oxobutanoic acid => alpha-Isopropylmalate. alpha-Isopropylmalate + CoA <=> Acetyl-CoA + 3-Methyl-2-oxobutanoic acid + H2O (R01213, EC 2.3.3.13). Catalysed by 2-isopropylmalate synthase: CFK37_17115.
* alpha-Isopropylmalate => (2R,3S)-3-Isopropylmalate. (2R,3S)-3-Isopropylmalate <=> alpha-Isopropylmalate (R10170, EC 4.2.1.33). Catalysed by 3-isopropylmalate/(R)-2-methylmalate dehydratase large subunit: leuC; 3-isopropylmalate/(R)-2-methylmalate dehydratase small subunit: leuD.
* (2R,3S)-3-Isopropylmalate => 4-Methyl-2-oxopentanoate. (2R,3S)-3-Isopropylmalate + NAD+ <=> 4-Methyl-2-oxopentanoate + CO2 + NADH + H+ (R10052, EC 1.1.1.85). Catalysed by 3-isopropylmalate dehydrogenase: leuB.
* L-Aspartate <=> Oxaloacetate. L-Aspartate + 2-Oxoglutarate <=> Oxaloacetate + L-Glutamate (R00355, EC 2.6.1.1). Catalysed by aspartate aminotransferase: CFK37_14955.
* L-Aspartate => L-Asparagine. ATP + L-Aspartate + L-Glutamine + H2O <=> AMP + Diphosphate + L-Asparagine + L-Glutamate (R00578, EC 6.3.5.4). Catalysed by asparagine synthase (glutamine-hydrolysing): CFK37_16875, CFK37_16880, asnB (CFK37_19120).
* L-Glutamate => L-Glutamine. ATP + L-Glutamate + Ammonia <=> ADP + Orthophosphate + L-Glutamine (R00253, EC 6.3.1.2). Catalysed by glutamine synthetase: glnA (CFK37_15420).
* L-Glutamine => L-Glutamate. 2 L-Glutamate + NADP+ <=> L-Glutamine + 2-Oxoglutarate + NADPH + H+ (R00114, EC 1.4.1.13). Catalysed by glutamate synthase (NADPH) large chain: CFK37_17500; glutamate synthase (NADPH) small chain: CFK37_17495.
* L-Threonine <=> Glycine. L-Threonine <=> Glycine + Acetaldehyde (R00751, EC 4.1.2.48). Catalysed by threonine aldolase: CFK37_11780.
* Glycine <=> L-Serine. 5,10-Methylenetetrahydrofolate + Glycine + H2O <=> Tetrahydrofolate + L-Serine (R00945, EC 2.1.2.1). Catalysed by glycine hydroxymethyltransferase: CFK37_07835.
* L-Serine => Pyruvate. L-Serine <=> Pyruvate + Ammonia (R00220, EC 4.3.1.17, 4.3.1.19). Catalysed by L-serine dehydratase: sdaAA (CFK37_15865); threonine dehydratase: eutB, ilvA.
* (S)-1-Pyrroline-5-carboxylate => L-Proline. L-Proline + NAD+ <=> (S)-1-Pyrroline-5-carboxylate + NADH + H+ (R01248, EC 1.5.1.2). Catalysed by pyrroline-5-carboxylate reductase: proC.
* O-Phospho-L-serine => L-Cysteine. O-Phospho-L-serine + Hydrogen sulfide <=> L-Cysteine + Orthophosphate (R07274, EC 2.5.1.47). Catalysed by cysteine synthase: cysK.
* L-Histidinol => L-Histidine. L-Histidinol + 2 NAD+ + H2O <=> L-Histidine + 2 NADH + 2 H+ (R01158, EC 1.1.1.23). Catalysed by histidinol dehydrogenase: hisD.
* L-Leucine <=> 4-Methyl-2-oxopentanoate. L-Leucine + 2-Oxoglutarate <=> 4-Methyl-2-oxopentanoate + L-Glutamate (R01090, EC 2.6.1.42). Catalysed by branched-chain amino acid aminotransferase: CFK37_17180.

This pathway is Biosynthesis of amino acids - Virgibacillus phasianinus.
KEGG pathway vil01230
Class: Pathway map

This map presents a modular architecture of the biosynthesis pathways of twenty amino acids, which may be viewed as consisting of the core part and its extensions. The core part is the KEGG module for conversion of three-carbon compounds from glyceraldehyde-3P to pyruvate, together with the pathways around serine and glycine. This KEGG module is the most conserved one in the KEGG MODULE database and is found in almost all the completely sequenced genomes. The extensions are the pathways containing the reaction modules RM001, RM033, RM032, and RM002 for biosynthesis of branched-chain amino acids (left) and basic amino acids (bottom), and the pathways for biosynthesis of histidine and aromatic amino acids (top right). It is interesting to note that the so-called essential amino acids that cannot be synthesized in human and other organisms generally appear in these extensions. Furthermore, the bottom extension of basic amino acids appears to be most divergent containing multiple pathways for lysine biosynthesis and multiple gene sets for arginine biosynthesis.

## Modules complete in this genome
* Valine/isoleucine biosynthesis, pyruvate => valine / 2-oxobutanoate => isoleucine (M00019)
* Cysteine biosynthesis, serine => cysteine (M00021)
* Shikimate pathway, phosphoenolpyruvate + erythrose-4P => chorismate (M00022)
* Histidine biosynthesis, PRPP => histidine (M00026)
* Ectoine biosynthesis, aspartate => ectoine (M00033)
* Citrate cycle, first carbon oxidation, oxaloacetate => 2-oxoglutarate (M00010)
* Glycolysis, core module involving three-carbon compounds (M00002)
* PRPP biosynthesis, ribose-5P => PRPP (M00005)
* Pentose phosphate pathway, non-oxidative phase, fructose-6P => ribose-5P (M00007)
* Proline biosynthesis, glutamate => proline (M00015)
* Methionine biosynthesis, aspartate => homoserine => methionine (M00017)
* Threonine biosynthesis, aspartate => homoserine => threonine (M00018)
* Isoleucine biosynthesis, threonine => 2-oxobutanoate => isoleucine (M00570)
* Leucine biosynthesis, 2-oxoisovalerate => 2-oxoisocaproate (M00432)
* Arginine biosynthesis, ornithine => arginine (M00844)
